# Fatty acid metabolism - Myotis myotis (greater mouse-eared bat) (part 1 of 2)
KEGG pathway mmyo01212
Organism: Myotis myotis (greater mouse-eared bat) (Eukaryotes > Animals > Mammals > Chiroptera)
Derived from the reference map by orthology, which does not show that the pathway is active here.
Class: Pathway map

[Fatty acid biosynthesis, elongation (module M00083, complete in this genome)]
1) Acetyl-[acyl-carrier protein] + Malonyl-[acyl-carrier protein] => Acetoacetyl-[acp]. Acetyl-[acyl-carrier protein] + Malonyl-[acyl-carrier protein] <=> Acetoacetyl-[acp] + CO2 + Acyl-carrier protein (R04355, EC 2.3.1.179, 2.3.1.85). Catalysed by fatty acid synthase, animal type: FASN (118671637); 3-oxoacyl-[acyl-carrier-protein] synthase II: OXSM (118668243).
2) Acetoacetyl-[acp] => (3R)-3-Hydroxybutanoyl-[acyl-carrier protein]. (3R)-3-Hydroxybutanoyl-[acyl-carrier protein] + NADP+ <=> Acetoacetyl-[acp] + NADPH + H+ (R04533, EC 2.3.1.85, 1.1.1.-). Catalysed by fatty acid synthase, animal type: FASN; carbonyl reductase 4 / 3-oxoacyl-[acyl-carrier protein] reductase beta subunit: CBR4 (118659072).
3) (3R)-3-Hydroxybutanoyl-[acyl-carrier protein] => But-2-enoyl-[acyl-carrier protein]. (3R)-3-Hydroxybutanoyl-[acyl-carrier protein] <=> But-2-enoyl-[acyl-carrier protein] + H2O (R04428, EC 2.3.1.85, 4.2.1.-). Catalysed by fatty acid synthase, animal type: FASN; 3-hydroxyacyl-thioester dehydratase, animal type: 118667945.
4) But-2-enoyl-[acyl-carrier protein] => Butyryl-[acp]. Butyryl-[acp] + NADP+ <=> But-2-enoyl-[acyl-carrier protein] + NADPH + H+ (R04430, EC 2.3.1.85, 1.3.1.-). Catalysed by fatty acid synthase, animal type: FASN; mitochondrial enoyl-[acyl-carrier protein] reductase / trans-2-enoyl-CoA reductase: MECR (118675051).
5) Butyryl-[acp] + Malonyl-[acyl-carrier protein] => 3-Oxohexanoyl-[acp]. Butyryl-[acp] + Malonyl-[acyl-carrier protein] <=> 3-Oxohexanoyl-[acp] + CO2 + Acyl-carrier protein (R04952, EC 2.3.1.179, 2.3.1.85). Catalysed by fatty acid synthase, animal type: FASN; 3-oxoacyl-[acyl-carrier-protein] synthase II: OXSM.
6) 3-Oxohexanoyl-[acp] => (3R)-3-Hydroxyhexanoyl-[acyl-carrier protein]. (3R)-3-Hydroxyhexanoyl-[acyl-carrier protein] + NADP+ <=> 3-Oxohexanoyl-[acp] + NADPH + H+ (R04953, EC 2.3.1.85, 1.1.1.-). Catalysed by fatty acid synthase, animal type: FASN; carbonyl reductase 4 / 3-oxoacyl-[acyl-carrier protein] reductase beta subunit: CBR4.
7) (3R)-3-Hydroxyhexanoyl-[acyl-carrier protein] => trans-Hex-2-enoyl-[acp]. (3R)-3-Hydroxyhexanoyl-[acyl-carrier protein] <=> trans-Hex-2-enoyl-[acp] + H2O (R04954, EC 2.3.1.85, 4.2.1.-). Catalysed by fatty acid synthase, animal type: FASN; 3-hydroxyacyl-thioester dehydratase, animal type: 118667945.
8) trans-Hex-2-enoyl-[acp] => Hexanoyl-[acp]. Hexanoyl-[acp] + NADP+ <=> trans-Hex-2-enoyl-[acp] + NADPH + H+ (R04956, EC 2.3.1.85, 1.3.1.-). Catalysed by fatty acid synthase, animal type: FASN; mitochondrial enoyl-[acyl-carrier protein] reductase / trans-2-enoyl-CoA reductase: MECR.
9) Hexanoyl-[acp] + Malonyl-[acyl-carrier protein] => 3-Oxooctanoyl-[acp]. Hexanoyl-[acp] + Malonyl-[acyl-carrier protein] <=> 3-Oxooctanoyl-[acp] + CO2 + Acyl-carrier protein (R04957, EC 2.3.1.179, 2.3.1.85). Catalysed by fatty acid synthase, animal type: FASN; 3-oxoacyl-[acyl-carrier-protein] synthase II: OXSM.
10) 3-Oxooctanoyl-[acp] => (3R)-3-Hydroxyoctanoyl-[acyl-carrier protein]. (3R)-3-Hydroxyoctanoyl-[acyl-carrier protein] + NADP+ <=> 3-Oxooctanoyl-[acp] + NADPH + H+ (R04536, EC 2.3.1.85, 1.1.1.-). Catalysed by fatty acid synthase, animal type: FASN; carbonyl reductase 4 / 3-oxoacyl-[acyl-carrier protein] reductase beta subunit: CBR4.
11) (3R)-3-Hydroxyoctanoyl-[acyl-carrier protein] => trans-Oct-2-enoyl-[acp]. (3R)-3-Hydroxyoctanoyl-[acyl-carrier protein] <=> trans-Oct-2-enoyl-[acp] + H2O (R04537, EC 2.3.1.85, 4.2.1.-). Catalysed by fatty acid synthase, animal type: FASN; 3-hydroxyacyl-thioester dehydratase, animal type: 118667945.
12) trans-Oct-2-enoyl-[acp] => Octanoyl-[acp]. Octanoyl-[acp] + NADP+ <=> trans-Oct-2-enoyl-[acp] + NADPH + H+ (R04959, EC 2.3.1.85, 1.3.1.-). Catalysed by fatty acid synthase, animal type: FASN; mitochondrial enoyl-[acyl-carrier protein] reductase / trans-2-enoyl-CoA reductase: MECR.
13) Octanoyl-[acp] + Malonyl-[acyl-carrier protein] => 3-Oxodecanoyl-[acp]. Octanoyl-[acp] + Malonyl-[acyl-carrier protein] <=> 3-Oxodecanoyl-[acp] + CO2 + Acyl-carrier protein (R04960, EC 2.3.1.179, 2.3.1.85). Catalysed by fatty acid synthase, animal type: FASN; 3-oxoacyl-[acyl-carrier-protein] synthase II: OXSM.
14) 3-Oxodecanoyl-[acp] => (3R)-3-Hydroxydecanoyl-[acyl-carrier protein]. (3R)-3-Hydroxydecanoyl-[acyl-carrier protein] + NADP+ <=> 3-Oxodecanoyl-[acp] + NADPH (R04534, EC 2.3.1.85, 1.1.1.-). Catalysed by fatty acid synthase, animal type: FASN; carbonyl reductase 4 / 3-oxoacyl-[acyl-carrier protein] reductase beta subunit: CBR4.
15) (3R)-3-Hydroxydecanoyl-[acyl-carrier protein] => trans-Dec-2-enoyl-[acp]. (3R)-3-Hydroxydecanoyl-[acyl-carrier protein] <=> trans-Dec-2-enoyl-[acp] + H2O (R04535, EC 2.3.1.85, 4.2.1.-). Catalysed by fatty acid synthase, animal type: FASN; 3-hydroxyacyl-thioester dehydratase, animal type: 118667945.
16) trans-Dec-2-enoyl-[acp] => Decanoyl-[acp]. Decanoyl-[acp] + NADP+ <=> trans-Dec-2-enoyl-[acp] + NADPH + H+ (R04962, EC 2.3.1.85, 1.3.1.-). Catalysed by fatty acid synthase, animal type: FASN; mitochondrial enoyl-[acyl-carrier protein] reductase / trans-2-enoyl-CoA reductase: MECR.
17) Decanoyl-[acp] + Malonyl-[acyl-carrier protein] => 3-Oxododecanoyl-[acp]. Decanoyl-[acp] + Malonyl-[acyl-carrier protein] <=> 3-Oxododecanoyl-[acp] + CO2 + Acyl-carrier protein (R04963, EC 2.3.1.179, 2.3.1.85). Catalysed by fatty acid synthase, animal type: FASN; 3-oxoacyl-[acyl-carrier-protein] synthase II: OXSM.
18) 3-Oxododecanoyl-[acp] => (3R)-3-Hydroxydodecanoyl-[acyl-carrier protein]. (3R)-3-Hydroxydodecanoyl-[acyl-carrier protein] + NADP+ <=> 3-Oxododecanoyl-[acp] + NADPH + H+ (R04964, EC 2.3.1.85, 1.1.1.-). Catalysed by fatty acid synthase, animal type: FASN; carbonyl reductase 4 / 3-oxoacyl-[acyl-carrier protein] reductase beta subunit: CBR4.
19) (3R)-3-Hydroxydodecanoyl-[acyl-carrier protein] => trans-Dodec-2-enoyl-[acp]. (3R)-3-Hydroxydodecanoyl-[acyl-carrier protein] <=> trans-Dodec-2-enoyl-[acp] + H2O (R04965, EC 2.3.1.85, 4.2.1.-). Catalysed by fatty acid synthase, animal type: FASN; 3-hydroxyacyl-thioester dehydratase, animal type: 118667945.
20) trans-Dodec-2-enoyl-[acp] => Dodecanoyl-[acyl-carrier protein]. Dodecanoyl-[acyl-carrier protein] + NADP+ <=> trans-Dodec-2-enoyl-[acp] + NADPH + H+ (R04725, EC 2.3.1.85, 1.3.1.-). Catalysed by fatty acid synthase, animal type: FASN; mitochondrial enoyl-[acyl-carrier protein] reductase / trans-2-enoyl-CoA reductase: MECR.
21) Dodecanoyl-[acyl-carrier protein] + Malonyl-[acyl-carrier protein] => 3-Oxotetradecanoyl-[acp]. Dodecanoyl-[acyl-carrier protein] + Malonyl-[acyl-carrier protein] <=> 3-Oxotetradecanoyl-[acp] + CO2 + Acyl-carrier protein (R04726, EC 2.3.1.179, 2.3.1.85). Catalysed by fatty acid synthase, animal type: FASN; 3-oxoacyl-[acyl-carrier-protein] synthase II: OXSM.
22) 3-Oxotetradecanoyl-[acp] => (3R)-3-Hydroxytetradecanoyl-[acyl-carrier protein]. (3R)-3-Hydroxytetradecanoyl-[acyl-carrier protein] + NADP+ <=> 3-Oxotetradecanoyl-[acp] + NADPH + H+ (R04566, EC 2.3.1.85, 1.1.1.-). Catalysed by fatty acid synthase, animal type: FASN; carbonyl reductase 4 / 3-oxoacyl-[acyl-carrier protein] reductase beta subunit: CBR4.
23) (3R)-3-Hydroxytetradecanoyl-[acyl-carrier protein] => trans-Tetradec-2-enoyl-[acp]. (3R)-3-Hydroxytetradecanoyl-[acyl-carrier protein] <=> trans-Tetradec-2-enoyl-[acp] + H2O (R04568, EC 2.3.1.85, 4.2.1.-). Catalysed by fatty acid synthase, animal type: FASN; 3-hydroxyacyl-thioester dehydratase, animal type: 118667945.
24) trans-Tetradec-2-enoyl-[acp] => Tetradecanoyl-[acp]. Tetradecanoyl-[acp] + NADP+ <=> trans-Tetradec-2-enoyl-[acp] + NADPH + H+ (R04967, EC 2.3.1.85, 1.3.1.-). Catalysed by fatty acid synthase, animal type: FASN; mitochondrial enoyl-[acyl-carrier protein] reductase / trans-2-enoyl-CoA reductase: MECR.
25) Tetradecanoyl-[acp] + Malonyl-[acyl-carrier protein] => 3-Oxohexadecanoyl-[acp]. Tetradecanoyl-[acp] + Malonyl-[acyl-carrier protein] <=> 3-Oxohexadecanoyl-[acp] + CO2 + Acyl-carrier protein (R04968, EC 2.3.1.179, 2.3.1.85). Catalysed by fatty acid synthase, animal type: FASN; 3-oxoacyl-[acyl-carrier-protein] synthase II: OXSM.
26) 3-Oxohexadecanoyl-[acp] => (3R)-3-Hydroxypalmitoyl-[acyl-carrier protein]. (3R)-3-Hydroxypalmitoyl-[acyl-carrier protein] + NADP+ <=> 3-Oxohexadecanoyl-[acp] + NADPH + H+ (R04543, EC 2.3.1.85, 1.1.1.-). Catalysed by fatty acid synthase, animal type: FASN; carbonyl reductase 4 / 3-oxoacyl-[acyl-carrier protein] reductase beta subunit: CBR4.
27) (3R)-3-Hydroxypalmitoyl-[acyl-carrier protein] => trans-Hexadec-2-enoyl-[acp]. (3R)-3-Hydroxypalmitoyl-[acyl-carrier protein] <=> trans-Hexadec-2-enoyl-[acp] + H2O (R04544, EC 2.3.1.85, 4.2.1.-). Catalysed by fatty acid synthase, animal type: FASN; 3-hydroxyacyl-thioester dehydratase, animal type: 118667945.
28) trans-Hexadec-2-enoyl-[acp] => Hexadecanoyl-[acp]. Hexadecanoyl-[acp] + NADP+ <=> trans-Hexadec-2-enoyl-[acp] + NADPH + H+ (R04970, EC 2.3.1.85, 1.3.1.-). Catalysed by fatty acid synthase, animal type: FASN; mitochondrial enoyl-[acyl-carrier protein] reductase / trans-2-enoyl-CoA reductase: MECR.

[beta-Oxidation (module M00087, complete in this genome)]
1) Palmitoyl-CoA => trans-Hexadec-2-enoyl-CoA. Palmitoyl-CoA + FAD <=> trans-Hexadec-2-enoyl-CoA + FADH2 (R01279, EC 1.3.3.6, 1.3.8.7, 1.3.8.8, 1.3.8.9). Catalysed by acyl-CoA oxidase: ACOX3 (118666083), ACOX1 (118671140); acyl-CoA dehydrogenase: ACADM (118676294); long-chain-acyl-CoA dehydrogenase: ACADL (118661430); very long chain acyl-CoA dehydrogenase: ACADVL (118672042).
2) trans-Hexadec-2-enoyl-CoA <=> (S)-3-Hydroxyhexadecanoyl-CoA. (S)-3-Hydroxyhexadecanoyl-CoA <=> trans-Hexadec-2-enoyl-CoA + H2O (R04738, EC 4.2.1.17). Catalysed by enoyl-CoA hydratase: ECHS1 (118669672); enoyl-CoA hydratase / 3-hydroxyacyl-CoA dehydrogenase / 3,2-trans-enoyl-CoA isomerase: EHHADH (118676759); enoyl-CoA hydratase / long-chain 3-hydroxyacyl-CoA dehydrogenase: HADHA (118669207).
3) (S)-3-Hydroxyhexadecanoyl-CoA <=> 3-Oxopalmitoyl-CoA. (S)-3-Hydroxyhexadecanoyl-CoA + NAD+ <=> 3-Oxopalmitoyl-CoA + NADH + H+ (R04737, EC 1.1.1.211, 1.1.1.35). Catalysed by 3-hydroxyacyl-CoA dehydrogenase: HADH (118673159); enoyl-CoA hydratase / 3-hydroxyacyl-CoA dehydrogenase / 3,2-trans-enoyl-CoA isomerase: EHHADH; enoyl-CoA hydratase / long-chain 3-hydroxyacyl-CoA dehydrogenase: HADHA.
4) 3-Oxopalmitoyl-CoA <=> Tetradecanoyl-CoA + Acetyl-CoA. Tetradecanoyl-CoA + Acetyl-CoA <=> CoA + 3-Oxopalmitoyl-CoA (R03991, EC 2.3.1.16). Catalysed by acetyl-CoA acyltransferase 2: ACAA2 (118663396); acetyl-CoA acyltransferase: HADHB (118669209); acetyl-CoA acyltransferase 1: ACAA1 (118668343).
5) Tetradecanoyl-CoA => trans-Tetradec-2-enoyl-CoA. Tetradecanoyl-CoA + FAD <=> trans-Tetradec-2-enoyl-CoA + FADH2 (R03990, EC 1.3.3.6, 1.3.8.7, 1.3.8.8, 1.3.8.9). Catalysed by acyl-CoA oxidase: ACOX3, ACOX1; acyl-CoA dehydrogenase: ACADM; long-chain-acyl-CoA dehydrogenase: ACADL; very long chain acyl-CoA dehydrogenase: ACADVL.
6) trans-Tetradec-2-enoyl-CoA <=> (S)-3-Hydroxytetradecanoyl-CoA. (S)-3-Hydroxytetradecanoyl-CoA <=> trans-Tetradec-2-enoyl-CoA + H2O (R04740, EC 4.2.1.17). Catalysed by enoyl-CoA hydratase: ECHS1; enoyl-CoA hydratase / 3-hydroxyacyl-CoA dehydrogenase / 3,2-trans-enoyl-CoA isomerase: EHHADH; enoyl-CoA hydratase / long-chain 3-hydroxyacyl-CoA dehydrogenase: HADHA.
7) (S)-3-Hydroxytetradecanoyl-CoA <=> 3-Oxotetradecanoyl-CoA. (S)-3-Hydroxytetradecanoyl-CoA + NAD+ <=> 3-Oxotetradecanoyl-CoA + NADH (R04739, EC 1.1.1.211, 1.1.1.35). Catalysed by 3-hydroxyacyl-CoA dehydrogenase: HADH; enoyl-CoA hydratase / 3-hydroxyacyl-CoA dehydrogenase / 3,2-trans-enoyl-CoA isomerase: EHHADH; enoyl-CoA hydratase / long-chain 3-hydroxyacyl-CoA dehydrogenase: HADHA.
8) 3-Oxotetradecanoyl-CoA <=> Lauroyl-CoA + Acetyl-CoA. Lauroyl-CoA + Acetyl-CoA <=> CoA + 3-Oxotetradecanoyl-CoA (R03858, EC 2.3.1.16). Catalysed by acetyl-CoA acyltransferase 2: ACAA2; acetyl-CoA acyltransferase: HADHB; acetyl-CoA acyltransferase 1: ACAA1.
9) Lauroyl-CoA => 2-trans-Dodecenoyl-CoA. Lauroyl-CoA + FAD <=> 2-trans-Dodecenoyl-CoA + FADH2 (R03857, EC 1.3.3.6, 1.3.8.7, 1.3.8.8). Catalysed by acyl-CoA oxidase: ACOX3, ACOX1; acyl-CoA dehydrogenase: ACADM; long-chain-acyl-CoA dehydrogenase: ACADL.
10) 2-trans-Dodecenoyl-CoA <=> (S)-3-Hydroxydodecanoyl-CoA. (S)-3-Hydroxydodecanoyl-CoA <=> 2-trans-Dodecenoyl-CoA + H2O (R04170, EC 4.2.1.17). Catalysed by enoyl-CoA hydratase: ECHS1; enoyl-CoA hydratase / 3-hydroxyacyl-CoA dehydrogenase / 3,2-trans-enoyl-CoA isomerase: EHHADH; enoyl-CoA hydratase / long-chain 3-hydroxyacyl-CoA dehydrogenase: HADHA.
11) (S)-3-Hydroxydodecanoyl-CoA <=> 3-Oxododecanoyl-CoA. (S)-3-Hydroxydodecanoyl-CoA + NAD+ <=> 3-Oxododecanoyl-CoA + NADH + H+ (R04741, EC 1.1.1.211, 1.1.1.35). Catalysed by 3-hydroxyacyl-CoA dehydrogenase: HADH; enoyl-CoA hydratase / 3-hydroxyacyl-CoA dehydrogenase / 3,2-trans-enoyl-CoA isomerase: EHHADH; enoyl-CoA hydratase / long-chain 3-hydroxyacyl-CoA dehydrogenase: HADHA.
12) 3-Oxododecanoyl-CoA <=> Decanoyl-CoA + Acetyl-CoA. Decanoyl-CoA + Acetyl-CoA <=> CoA + 3-Oxododecanoyl-CoA (R04742, EC 2.3.1.16). Catalysed by acetyl-CoA acyltransferase 2: ACAA2; acetyl-CoA acyltransferase: HADHB; acetyl-CoA acyltransferase 1: ACAA1.
13) Decanoyl-CoA => trans-Dec-2-enoyl-CoA. Decanoyl-CoA + FAD <=> trans-Dec-2-enoyl-CoA + FADH2 (R04754, EC 1.3.3.6, 1.3.8.7, 1.3.8.8). Catalysed by acyl-CoA oxidase: ACOX3, ACOX1; acyl-CoA dehydrogenase: ACADM; long-chain-acyl-CoA dehydrogenase: ACADL.
14) trans-Dec-2-enoyl-CoA <=> (S)-Hydroxydecanoyl-CoA. (S)-Hydroxydecanoyl-CoA <=> trans-Dec-2-enoyl-CoA + H2O (R04744, EC 4.2.1.17). Catalysed by enoyl-CoA hydratase: ECHS1; enoyl-CoA hydratase / 3-hydroxyacyl-CoA dehydrogenase / 3,2-trans-enoyl-CoA isomerase: EHHADH; enoyl-CoA hydratase / long-chain 3-hydroxyacyl-CoA dehydrogenase: HADHA.
15) (S)-Hydroxydecanoyl-CoA <=> 3-Oxodecanoyl-CoA. (S)-Hydroxydecanoyl-CoA + NAD+ <=> 3-Oxodecanoyl-CoA + NADH + H+ (R04743, EC 1.1.1.211, 1.1.1.35). Catalysed by 3-hydroxyacyl-CoA dehydrogenase: HADH; enoyl-CoA hydratase / 3-hydroxyacyl-CoA dehydrogenase / 3,2-trans-enoyl-CoA isomerase: EHHADH; enoyl-CoA hydratase / long-chain 3-hydroxyacyl-CoA dehydrogenase: HADHA.
16) 3-Oxodecanoyl-CoA <=> Octanoyl-CoA + Acetyl-CoA. Octanoyl-CoA + Acetyl-CoA <=> CoA + 3-Oxodecanoyl-CoA (R03778, EC 2.3.1.16). Catalysed by acetyl-CoA acyltransferase 2: ACAA2; acetyl-CoA acyltransferase: HADHB; acetyl-CoA acyltransferase 1: ACAA1.
17) Octanoyl-CoA => trans-Oct-2-enoyl-CoA. Octanoyl-CoA + FAD <=> trans-Oct-2-enoyl-CoA + FADH2 (R03777, EC 1.3.3.6, 1.3.8.7, 1.3.8.8). Catalysed by acyl-CoA oxidase: ACOX3, ACOX1; acyl-CoA dehydrogenase: ACADM; long-chain-acyl-CoA dehydrogenase: ACADL.
18) trans-Oct-2-enoyl-CoA <=> (S)-3-Hydroxyoctanoyl-CoA. (S)-3-Hydroxyoctanoyl-CoA <=> trans-Oct-2-enoyl-CoA + H2O (R04746, EC 4.2.1.17). Catalysed by enoyl-CoA hydratase: ECHS1; enoyl-CoA hydratase / 3-hydroxyacyl-CoA dehydrogenase / 3,2-trans-enoyl-CoA isomerase: EHHADH; enoyl-CoA hydratase / long-chain 3-hydroxyacyl-CoA dehydrogenase: HADHA.
19) (S)-3-Hydroxyoctanoyl-CoA <=> 3-Oxooctanoyl-CoA. (S)-3-Hydroxyoctanoyl-CoA + NAD+ <=> 3-Oxooctanoyl-CoA + NADH + H+ (R04745, EC 1.1.1.211, 1.1.1.35). Catalysed by 3-hydroxyacyl-CoA dehydrogenase: HADH; enoyl-CoA hydratase / 3-hydroxyacyl-CoA dehydrogenase / 3,2-trans-enoyl-CoA isomerase: EHHADH; enoyl-CoA hydratase / long-chain 3-hydroxyacyl-CoA dehydrogenase: HADHA.
20) 3-Oxooctanoyl-CoA <=> Hexanoyl-CoA + Acetyl-CoA. Hexanoyl-CoA + Acetyl-CoA <=> CoA + 3-Oxooctanoyl-CoA (R04747, EC 2.3.1.16). Catalysed by acetyl-CoA acyltransferase 2: ACAA2; acetyl-CoA acyltransferase: HADHB; acetyl-CoA acyltransferase 1: ACAA1.
21) Hexanoyl-CoA => trans-Hex-2-enoyl-CoA. Hexanoyl-CoA + FAD <=> trans-Hex-2-enoyl-CoA + FADH2 (R04751, EC 1.3.3.6, 1.3.8.1, 1.3.8.5, 1.3.8.7, 1.3.8.8). Catalysed by acyl-CoA oxidase: ACOX3, ACOX1; butyryl-CoA dehydrogenase: ACADS (118678610); acyl-CoA dehydrogenase: ACADM; long-chain-acyl-CoA dehydrogenase: ACADL; short-chain 2-methylacyl-CoA dehydrogenase: ACADSB (118669618).
22) trans-Hex-2-enoyl-CoA <=> (S)-Hydroxyhexanoyl-CoA. (S)-Hydroxyhexanoyl-CoA <=> trans-Hex-2-enoyl-CoA + H2O (R04749, EC 4.2.1.17). Catalysed by enoyl-CoA hydratase: ECHS1; enoyl-CoA hydratase / 3-hydroxyacyl-CoA dehydrogenase / 3,2-trans-enoyl-CoA isomerase: EHHADH; enoyl-CoA hydratase / long-chain 3-hydroxyacyl-CoA dehydrogenase: HADHA.
23) (S)-Hydroxyhexanoyl-CoA <=> 3-Oxohexanoyl-CoA. (S)-Hydroxyhexanoyl-CoA + NAD+ <=> 3-Oxohexanoyl-CoA + NADH + H+ (R04748, EC 1.1.1.211, 1.1.1.35). Catalysed by 3-hydroxyacyl-CoA dehydrogenase: HADH; enoyl-CoA hydratase / 3-hydroxyacyl-CoA dehydrogenase / 3,2-trans-enoyl-CoA isomerase: EHHADH; enoyl-CoA hydratase / long-chain 3-hydroxyacyl-CoA dehydrogenase: HADHA.
24) 3-Oxohexanoyl-CoA <=> Butanoyl-CoA + Acetyl-CoA. Acetyl-CoA + Butanoyl-CoA <=> CoA + 3-Oxohexanoyl-CoA (R01177, EC 2.3.1.16, 2.3.1.9). Catalysed by acetyl-CoA C-acetyltransferase: ACAT2 (118659755), ACAT1 (118664412); acetyl-CoA acyltransferase 2: ACAA2; acetyl-CoA acyltransferase: HADHB; acetyl-CoA acyltransferase 1: ACAA1.
